UDP-alpha-D-galactose biosynthesis in Isoalcanivorax pacificus
Subsystem of Alcanivorax-pacificus (paromita98/RECONSTRUCTION-OF-GENOME-SCALE-METABOLIC-MODEL), a genome-scale metabolic model of Isoalcanivorax pacificus. It holds 3 reactions and 1 gene.

reaction | equation | compartment | EC | gene rule | PMID
rxn00214_c0: UDPglucose 4-epimerase | UDP-glucose <=> UDP-galactose | cytosol | 5.1.3.2 | NZ_CP004387_1_2345782_2344787 | -
rxn00295_c0: UDP-N-acetyl-D-glucosamine 4-epimerase | UDP-N-acetylglucosamine <=> UDP-N-acetyl-D-galactosamine | cytosol | 5.1.3.2 | NZ_CP004387_1_2345782_2344787 | -
rxn02138_c0: dTDPglucose 4-epimerase | dTDPglucose <=> dTDP-galactose | cytosol | 5.1.3.2 | NZ_CP004387_1_2345782_2344787 | -